Thiamine metabolism in Acholeplasma brassicae
Subsystem of KBase model GCF_000967915.1, a genome-scale metabolic model of Acholeplasma brassicae. It holds 4 reactions and 1 gene.
The model file names no subsystems; reactions are grouped by the subsystem or pathway that their identifiers have in BiGG, VMH, KEGG or MetaCyc, so a group may be only a fragment of its pathway.

1. 1-Deoxy-D-xylulose-5-phosphate pyruvate-lyase (carboxylating), EC 2.2.1.7
   Pyruvate + H+ + Glyceraldehyde3-phosphate -> CO2 + 1-deoxy-D-xylulose5-phosphate  (cytosol)
   Genes: BN853_RS05685
   KEGG R05636

2. ATP:4-amino-2-methyl-5-phosphomethylpyrimidine phosphotransferase, EC 2.7.4.7
   ATP + H+ + 4-Amino-5-phosphomethyl-2-methylpyrimidine -> ADP + 4-Amino-2-methyl-5-diphosphomethylpyrimidine  (cytosol)
   KEGG R04509

3. 2-methyl-4-amino-5-hydroxymethylpyrimidine-diphosphate:4-methyl-5-(2-phosphoethyl)-thiazole 2-methyl-4-aminopyridine-5-methenyltransferase, EC 2.5.1.3
   4-Methyl-5--2-phosphoethyl-thiazole + 4-Amino-2-methyl-5-diphosphomethylpyrimidine -> PPi + Thiamine phosphate  (cytosol)
   KEGG R03223

4. ATP:thiamin-phosphate phosphotransferase, EC 2.7.4.16
   ATP + H+ + Thiamine phosphate -> ADP + TPP  (cytosol)
   KEGG R00617